One subsystem of Path2Models BMID000000141948, a genome-scale metabolic model of Methylovorus sp. (strain SIP3-4): 4 reactions and 2 genes.
The model assigns no subsystems; reactions are grouped by the KEGG pathway of their KEGG reaction, so a group may be only a fragment of its pathway. Arrows are two-way because the pipeline did not curate directions.

1. phenylacetonitrile aminohydrolase, EC 3.5.5.1
   2 H2O + phenylacetonitrile ⇌ NH4(+) + phenylacetate  (intracellular)
   Genes: Msip34_1247

2. Acrylonitrile aminohydrolase, EC 3.5.5.1, 3.5.5.5, 3.5.5.7
   H(+) + 2 H2O + acrylonitrile ⇌ H(+) + acrylate + NH4(+)  (intracellular)

3. R05551, EC 3.5.1.4, 3.5.1.49
   H2O + acrylamide ⇌ acrylate + NH4(+)  (intracellular)
   Genes: MetaCyc_GHXQ_2586_MONOMER

4. acrylamide hydro-lyase, EC 4.2.1.66, 4.2.1.84
   H2O + acrylonitrile ⇌ acrylamide  (intracellular)

Subsystem: Styrene degradation